BV (cumbof/muODE): trehalose biosynthesis I
Organism: an organism or community that the file does not name
3 reactions and 1 gene.

reaction | equation | compartment | EC | gene rule | PMID
rxn00605_c0: UDPglucose:D-glucose-6-phosphate 1-alpha-D-glucosyltransferase | UDP-glucose + D-glucose-6-phosphate <-> UDP + Trehalose 6-phosphate | cytosol | 2.4.1.15 | CP000139_1_3292 | -
rxn12303_c0: UDP-glucose:D-glucose-6-phosphate 1-alpha-D-glucosyltransferase | UDP-glucose + beta-D-Glucose 6-phosphate <-> UDP + Trehalose 6-phosphate | cytosol | 2.4.1.15 | CP000139_1_3292 | -
rxn15362_c0: UDPglucose:D-glucose-6-phosphate 1-alpha-D-glucosyltransferase | UDP-glucose + 6-O-phosphonato-alpha-D-glucopyranose <-> UDP + Trehalose 6-phosphate | cytosol | 2.4.1.15 | CP000139_1_3292 | -